One subsystem of 997872.3 (emmamglass/ProbioticsAndWomensHealth), a genome-scale metabolic model of Atopobium minutum 10063974: 13 reactions and 15 genes.
The model file names no subsystems; reactions are grouped by the subsystem or pathway that their identifiers have in BiGG, VMH, KEGG or MetaCyc, so a group may be only a fragment of its pathway.
Gene identifiers with a prefix, such as gme:Gmet_0885, appear to be sequence matches in KEGG and can belong to other species.

reaction | equation | compartment | EC | gene rule | PMID
Udp-4-Deoxy-4-Formamido-L-Arabinose:Undecaprenyl-Phosphate 4-Deoxy-4-Formamido-L-Arabinosyltransferase | Undecaprenylphosphate + UDP-L-Ara4FN + H+ ⇌ Undecaprenyl phosphate alpha-L-Ara4FN + UDP | cytosol | 2.4.2.-, 2.7.8.30 | gme:Gmet_0885 or dao:Desac_2864 | -
Protein-N(pai)-phosphohistidine:sugar N(pai)-phosphotransferase | N-Acetylmuramate + Protein N-pros-phosphohistidine ⇌ Protein histidine + 2-acetamido-3-O-[(1R)-1-carboxylatoethyl]-2-deoxy-6-O-phosphonato-beta-D-glucopyranose | cytosol | 2.7.1.69 | fpr:FP2_25460 | -
N-Acetylmuramate 6-Phosphate Hydro-Lyase (N-Acetyl-D-Glucosamine 6-Phosphate Forming) | 2-acetamido-3-O-[(1R)-1-carboxylatoethyl]-2-deoxy-6-O-phosphonato-beta-D-glucopyranose + H2O ⇌ D-Lactate + N-Acetyl-D-glucosamine 6-phosphate | cytosol | 4.2.1.126 | gms:SOIL9_32010 or caer:CSV91_04780 | -
N-Acetyl-D-glucosamine 6-phosphate 2-epimerase | N-Acetyl-D-glucosamine 6-phosphate ⇌ N-Acetylmannosamine 6-phosphate | cytosol | 5.1.3.9 | apv:Apar_0927 | -
N-Acetyl-D-glucosamine-6-phosphate amidohydrolase | H2O + N-Acetyl-D-glucosamine 6-phosphate ⇌ Acetate + D-Glucosamine phosphate | cytosol | 3.5.1.25 | ols:Olsu_0539 | -
D-Glucosamine-6-Phosphate Aminohydrolase (Ketol Isomerizing) | D-Glucosamine phosphate + H2O ⇌ NH3 + 6-O-phosphonato-beta-D-fructofuranose | cytosol | 3.5.99.6 | caer:CSV91_09625 | -
Phosphoglucosamine Mutase | D-Glucosamine phosphate ⇌ D-Glucosamine1-phosphate | cytosol | 5.4.2.10 | olo:ADJ70_06955 | -
Glucosamine-1-Phosphate N-Acetyltransferase | Acetyl-CoA + D-Glucosamine1-phosphate → CoA + H+ + N-Acetyl-D-glucosamine1-phosphate | cytosol | 2.3.1.157 | olo:ADJ70_03180 | -
Udp-N-Acetylglucosamine Diphosphorylase | N-Acetyl-D-glucosamine1-phosphate + UTP ⇌ PPi + UDP-N-acetylglucosamine | cytosol | 2.7.7.23 | olo:ADJ70_03180 | -
Phosphoenolpyruvate:Udp-N-Acetyl-D-Glucosamine 1-Carboxyvinyl-Transferase | UDP-N-acetylglucosamine + Phosphoenolpyruvate → UDP-N-acetylglucosamine enolpyruvate + Phosphate | cytosol | 2.5.1.7 | pcat:Pcatena_15140 or psim:KR76_13505 or nbe:Back2_03000 | -
UDP-N-acetylmuramate:NADP+ oxidoreductase | NADP + UDP-MurNAc ⇌ NADPH + H+ + UDP-N-acetylglucosamine enolpyruvate | cytosol | 1.1.1.158, 1.3.1.98 | ols:Olsu_1554 | -
UDP-N-acetylmuramate:NADP+ oxidoreductase | UDP-MurNAc + NAD ⇌ NADH + H+ + UDP-N-acetylglucosamine enolpyruvate | cytosol | 1.1.1.158, 1.3.1.98 | ols:Olsu_1554 | -
chitobiose N-acetylglucosaminohydrolase | Chitobiose + H2O ⇌ 2 N-Acetyl-beta-D-glucosamine | cytosol | 3.2.1.52 | pth:PTH_2281 | -

Subsystem: Amino sugar and nucleotide sugar metabolism